# Glycolysis / Gluconeogenesis - Treponema pallidum Fribourg-Blanc
KEGG pathway tpb00010
Organism: Treponema pallidum Fribourg-Blanc (Prokaryotes > Bacteria > Spirochaetota > Treponema)
The steps and any description are KEGG's general ones. This genome's genes are matched to them by orthology.
Class: Metabolism > Carbohydrate metabolism

Glycolysis is the process of converting glucose into pyruvate and generating small amounts of ATP (energy) and NADH (reducing power). It is a central pathway that produces important precursor metabolites: six-carbon compounds of glucose-6P and fructose-6P and three-carbon compounds of glycerone-P, glyceraldehyde-3P, glycerate-3P, phosphoenolpyruvate, and pyruvate. Acetyl-CoA, another important precursor metabolite, is produced by oxidative decarboxylation of pyruvate. When the enzyme genes of this pathway are examined in completely sequenced genomes, the reaction steps of three-carbon compounds from glycerone-P to pyruvate form a conserved core module, which is found in almost all organisms and which sometimes contains operon structures in bacterial genomes. Gluconeogenesis is a synthesis pathway of glucose from noncarbohydrate precursors. It is essentially a reversal of glycolysis with minor variations of alternative paths.

Glycolysis (Embden-Meyerhof pathway), glucose => pyruvate (module M00001, partly present):
1) alpha-D-Glucose => alpha-D-Glucose 6-phosphate. ATP + alpha-D-Glucose <=> ADP + alpha-D-Glucose 6-phosphate (R01786, EC 2.7.1.1). Catalysed by hexokinase: TPFB_0505.
2) alpha-D-Glucose 6-phosphate <=> D-Fructose 6-phosphate (R13199, EC 5.3.1.9). Catalysed by glucose-6-phosphate isomerase: pgi (TPFB_0475).
3) D-Fructose 6-phosphate => D-Fructose 1,6-bisphosphate. ATP + D-Fructose 6-phosphate <=> ADP + D-Fructose 1,6-bisphosphate (R00756, EC 2.7.1.11). Catalysed by 6-phosphofructokinase 1: pfk (TPFB_0108).
4) D-Fructose 1,6-bisphosphate <=> Glycerone phosphate + D-Glyceraldehyde 3-phosphate (R01068, EC 4.1.2.13). Catalysed by fructose-bisphosphate aldolase, class II: fbaB (TPFB_0662).
5) Glycerone phosphate <=> D-Glyceraldehyde 3-phosphate. D-Glyceraldehyde 3-phosphate <=> Glycerone phosphate (R01015, EC 5.3.1.1). Catalysed by triosephosphate isomerase (TIM): tpiA (TPFB_0537).
6) D-Glyceraldehyde 3-phosphate <=> 3-Phospho-D-glyceroyl phosphate. D-Glyceraldehyde 3-phosphate + Orthophosphate + NAD+ <=> 3-Phospho-D-glyceroyl phosphate + NADH + H+ (R01061, EC 1.2.1.12). Catalysed by glyceraldehyde 3-phosphate dehydrogenase (phosphorylating): gap (TPFB_0844).
7) 3-Phospho-D-glyceroyl phosphate <=> 3-Phospho-D-glycerate. ATP + 3-Phospho-D-glycerate <=> ADP + 3-Phospho-D-glyceroyl phosphate (R01512, EC 2.7.2.3). Catalysed by phosphoglycerate kinase: pgk (TPFB_0538).
8) 3-Phospho-D-glycerate <=> 2-Phospho-D-glycerate. 2-Phospho-D-glycerate <=> 3-Phospho-D-glycerate (R01518, EC 5.4.2.11). Catalysed by 2,3-bisphosphoglycerate-dependent phosphoglycerate mutase: TPFB_0168.
9) 2-Phospho-D-glycerate <=> Phosphoenolpyruvate. 2-Phospho-D-glycerate <=> Phosphoenolpyruvate + H2O (R00658, EC 4.2.1.11). Catalysed by enolase 1/2/3: eno (TPFB_0817).
10) Phosphoenolpyruvate => Pyruvate. Reaction R00200. No gene is listed for this step.

Gluconeogenesis, oxaloacetate => fructose-6P (module M00003, partly present):
1) Oxaloacetate => Phosphoenolpyruvate. GTP + Oxaloacetate <=> GDP + Phosphoenolpyruvate + CO2 (R00431, EC 4.1.1.32). Catalysed by phosphoenolpyruvate carboxykinase (GTP): pckG (TPFB_0122). Alternatively: ITP + Oxaloacetate <=> IDP + Phosphoenolpyruvate + CO2 (R00726, EC 4.1.1.32). Catalysed by phosphoenolpyruvate carboxykinase (GTP): pckG.
2) Phosphoenolpyruvate <=> 2-Phospho-D-glycerate. Reaction R00658 (eno), as in step 9 of module M00001.
3) 2-Phospho-D-glycerate <=> 3-Phospho-D-glycerate. Reaction R01518 (TPFB_0168), as in step 8 of module M00001.
4) 3-Phospho-D-glycerate <=> 3-Phospho-D-glyceroyl phosphate. Reaction R01512 (pgk), as in step 7 of module M00001.
5) 3-Phospho-D-glyceroyl phosphate <=> D-Glyceraldehyde 3-phosphate. Reaction R01061 (gap), as in step 6 of module M00001.
6) D-Glyceraldehyde 3-phosphate <=> Glycerone phosphate. Reaction R01015 (tpiA), as in step 5 of module M00001.
7) Glycerone phosphate + D-Glyceraldehyde 3-phosphate <=> D-Fructose 1,6-bisphosphate. Reaction R01068 (fbaB), as in step 4 of module M00001.
8) D-Fructose 1,6-bisphosphate => D-Fructose 6-phosphate. Reaction R00762. No gene is listed for this step.

Further reactions:
- Pyruvate <=> Acetyl-CoA. 2 Reduced ferredoxin + Acetyl-CoA + CO2 + 2 H+ <=> 2 Oxidized ferredoxin + Pyruvate + CoA (R01196, EC 1.2.7.1). Catalysed by pyruvate-ferredoxin/flavodoxin oxidoreductase: TPFB_0939.
- beta-D-Glucose => beta-D-Glucose 6-phosphate. ATP + beta-D-Glucose <=> ADP + beta-D-Glucose 6-phosphate (R01600, EC 2.7.1.1). Catalysed by hexokinase: TPFB_0505.
- alpha-D-Glucose 6-phosphate <=> beta-D-Glucose 6-phosphate (R02739, EC 5.3.1.9). Catalysed by glucose-6-phosphate isomerase: pgi.
- alpha-D-Glucose 6-phosphate <=> beta-D-Fructose 6-phosphate (R02740, EC 5.3.1.9). Catalysed by glucose-6-phosphate isomerase: pgi.
- D-Fructose 6-phosphate <=> D-Fructose 1,6-bisphosphate. Diphosphate + D-Fructose 6-phosphate <=> Orthophosphate + D-Fructose 1,6-bisphosphate (R00764, EC 2.7.1.90). Catalysed by diphosphate-dependent phosphofructokinase: pfp (TPFB_0542).
- Pyruvate <=> Phosphoenolpyruvate. ATP + Pyruvate + Orthophosphate <=> AMP + Phosphoenolpyruvate + Diphosphate (R00206, EC 2.7.9.1). Catalysed by pyruvate, orthophosphate dikinase: ppdK (TPFB_0746).
- D-Glucose 1-phosphate <=> alpha-D-Glucose 6-phosphate (R00959, EC 5.4.2.2). Catalysed by phosphoglucomutase: TPFB_0642.

Modules complete in this genome:
- Pyruvate oxidation, pyruvate => acetyl-CoA (M00307)
